Pathway: Streptomycin biosynthesis - Edwardsiella piscicida C07-087
KEGG pathway etc00521
Organism: Edwardsiella piscicida C07-087 (Prokaryotes > Bacteria > Enterobacteria > Edwardsiella)
Derived from the reference map by orthology, which does not show that the pathway is active here.
Class: Metabolism > Biosynthesis of other secondary metabolites

Streptomycin is an aminocyclitol-aminoglycoside antibiotic produced by Streptomyces griseus. Streptomycin consists of aminocyclitol (streptidine), 6-deoxyhexose (streptose), and N-methyl-L-glucosamine moieties, which are formed by independent biosynthetic pathways. All of the moieties are derived from D-glucose. The streptidine moiety is synthesized via myo-inositol, which is then oxidized at C-1 and transaminated to give scyllo-inosamine. After phosphorylation, the compound is transamidinated by arginine. The same procedure is repeated at the C-3 position. The streptose moiety is made from D-glucose via a dTDP-glucose pathway. The exact biosynthetic route for the N-methyl-L-glucosamine moiety is unknown, though the biosynthetic gene cluster have been proposed.

## dTDP-L-Rha biosynthesis, Glc-1P => dTDP-L-Rha (module M00793, partly present)
(1) D-Glucose 1-phosphate => dTDP-glucose. dTTP + D-Glucose 1-phosphate <=> Diphosphate + dTDP-glucose (R02328, EC 2.7.7.24). Catalysed by glucose-1-phosphate thymidylyltransferase: ETAC_00390.
(2) dTDP-glucose => dTDP-4-oxo-6-deoxy-D-glucose. dTDP-glucose <=> dTDP-4-oxo-6-deoxy-D-glucose + H2O (R06513, EC 4.2.1.46). Catalysed by dTDP-glucose 4,6-dehydratase: ETAC_00385.
(3) dTDP-4-oxo-6-deoxy-D-glucose => dTDP-4-dehydro-beta-L-rhamnose. Reaction R06514. No gene is listed for this step.
(4) dTDP-4-dehydro-beta-L-rhamnose => dTDP-L-rhamnose. Reaction R02777. No gene is listed for this step.

## Further reactions
D-Glucose 1-phosphate <=> D-Glucose 6-phosphate (R08639, EC 5.4.2.2). Catalysed by phosphoglucomutase: ETAC_12525.
1D-myo-Inositol 3-phosphate => myo-Inositol. 1D-myo-Inositol 3-phosphate + H2O <=> myo-Inositol + Orthophosphate (R01187, EC 3.1.3.25). Catalysed by myo-inositol-1(or 4)-monophosphatase: ETAC_13580.
myo-Inositol => 2,4,6/3,5-Pentahydroxycyclohexanone. myo-Inositol + NAD+ <=> 2,4,6/3,5-Pentahydroxycyclohexanone + NADH + H+ (R01183, EC 1.1.1.18). Catalysed by myo-inositol 2-dehydrogenase / D-chiro-inositol 1-dehydrogenase: ETAC_07580.
D-Glucose => D-Glucose 6-phosphate. ATP + D-Glucose <=> ADP + D-Glucose 6-phosphate (R00299, EC 2.7.1.2). Catalysed by glucokinase: glk (ETAC_05495).
